Pathway: Naphthalene degradation - Clostridium sp. BNL1100
KEGG pathway clb00626
Organism: Clostridium sp. BNL1100 (Prokaryotes > Bacteria > Clostridia > Clostridium)
The steps and any description are KEGG's general ones. This genome's genes are matched to them by orthology.
Class: Metabolism > Xenobiotics biodegradation and metabolism

Reactions
  1-Hydroxymethylnaphthalene => 1-Naphthaldehyde. 1-Hydroxymethylnaphthalene + NAD+ <=> 1-Naphthaldehyde + NADH + H+ (R06917, EC 1.1.1.1). Catalysed by S-(hydroxymethyl)glutathione dehydrogenase / alcohol dehydrogenase: Clo1100_2971; acetaldehyde dehydrogenase / alcohol dehydrogenase: Clo1100_3852, Clo1100_4002.
  (2-Naphthyl)methanol => 2-Naphthaldehyde. (2-Naphthyl)methanol + NAD+ <=> 2-Naphthaldehyde + NADH + H+ (R06927, EC 1.1.1.1). Catalysed by S-(hydroxymethyl)glutathione dehydrogenase / alcohol dehydrogenase: Clo1100_2971; acetaldehyde dehydrogenase / alcohol dehydrogenase: Clo1100_3852, Clo1100_4002.
